AGORA 1.03 Staphylococcus vitulinus F1028: Arginine and proline metabolism
Organism: Staphylococcus vitulinus F1028
22 reactions and 21 genes.

1. 1-Pyrroline-4-hydroxy-2-carboxylate aminohydrolase (decyclizing) (1P4H2CBXLAH)
   1-Pyrroline-4-hydroxy-2-carboxylate + H2O + H+ ⇌ 2,5-Dioxopentanoate + Ammonium  (cytosol)
   Genes: g.25042.CDS.1075

2. N-acetylornithine carbamoyltransferase (ACOCT)
   N(2)-acetyl-L-ornithine + Carbamoyl phosphate → N-Acetyl-L-citrulline + phosphate  (cytosol)
   Genes: g.25042.CDS.706

3. allophanate hydrolase (ALPHNH), EC 3.5.1.54
   Allophanate + H2O + 3 H+ → 2 CO2 + 2 Ammonium  (cytosol)
   Genes: (g.25042.CDS.1920 or g.25042.CDS.842) and (g.25042.CDS.629 or g.25042.CDS.1179)

4. arginine decarboxylase (ARGDC), EC 4.1.1.19
   L-argininium(1+) + H+ → agmatinium(2+) + CO2  (cytosol)
   Genes: g.25042.CDS.720

5. L-Erythro-4-Hydroxyglutamate:2-Oxoglutarate Aminotransferase (EHGLAT), EC 2.6.1.23
   2-Oxoglutarate + erythro-4-hydroxy-L-glutamate(1-) → 4-hydroxy-2-oxoglutarate(2-) + L-glutamate(1-)  (cytosol)
   Genes: g.25042.CDS.1264

6. 2-dehydro-3-deoxy-phosphogluconate aldolase (DDPGA), EC 4.1.3.16, 4.1.3.42
   4-hydroxy-2-oxoglutarate(2-) ⇌ glyoxylate + pyruvate  (cytosol)
   Genes: ((g.25042.CDS.812 or g.25042.CDS.1724) and (g.25042.CDS.812 or g.25042.CDS.1724)) or (g.25042.CDS.1724 or g.25042.CDS.812)

7. ornithine transacetylase (ORNTAC), EC 2.3.1.35
   N(2)-acetyl-L-ornithine + L-glutamate(1-) ⇌ N-acetyl-L-glutamate(2-) + Ornithine  (cytosol)
   Genes: g.25042.CDS.2129

8. acetylglutamate kinase (ACGK), EC 2.7.2.8
   N-acetyl-L-glutamate(2-) + ATP → N-acetyl-L-gamma-glutamyl phosphate(3-) + ADP  (cytosol)
   Genes: g.25042.CDS.2242 or g.25042.CDS.2242

9. putative succinylornthine synthesis (hypothetical reaction) (HYPSUCORNS)
   Ornithine + Succinate → H2O + N2-Succinyl-L-ornithine  (cytosol)

10. N-succinyl-L-ornithine transcarbamylase (SUCORNTC)
   Carbamoyl phosphate + N2-Succinyl-L-ornithine → phosphate + N-succinyl-L-citrulline  (cytosol)

11. N-succinyl-L-citrulline desuccinylase (spontaneous) (SUCCITRDSs)
   H2O + N-succinyl-L-citrulline → L-citrulline + H+ + Succinate  (cytosol)

12. N-(omega)-Hydroxyarginine,NADPH:oxygen oxidoreductase (nitric-oxide-forming) (NWHARGOX)
   NADPH + 2 N-(omega)-Hydroxyarginine + 2 O2 ⇌ 2 L-citrulline + 2 H2O + H+ + NADP+ + 2 Nitric oxide  (cytosol)
   Genes: g.25042.CDS.1822

13. ornithine cyclodeaminase (ORNCD), EC 4.3.1.12
   Ornithine → Ammonium + L-proline  (cytosol)
   Genes: g.25042.CDS.1695

14. L-ProlineNADP+ 5-oxidoreductase (P5CRyr)
   NADP+ + L-proline ⇌ 1-Pyrroline-5-carboxylate + 2 H+ + NADPH  (cytosol)
   Genes: g.25042.CDS.2248

15. L-ProlineNAD+ 5-Oxidoreductase (PRO1x), EC 1.5.1.2, 1.5.99.8
   NAD+ + L-proline → 1-Pyrroline-5-carboxylate + 2 H+ + NADH  (cytosol)
   Genes: g.25042.CDS.2248

16. Proline Dehydrogenase (PROD2), EC 1.5.-.-, 1.5.99.8
   FAD + L-proline → 1-Pyrroline-5-carboxylate + FADH2 + H+  (cytosol)
   Genes: g.25042.CDS.1545

17. ornithine transaminase (ORNTA), EC 2.6.1.13
   2-Oxoglutarate + Ornithine → L-Glutamate 5-semialdehyde + L-glutamate(1-)  (cytosol)
   Genes: g.25042.CDS.2534 or g.25042.CDS.2115

18. gamma-glutamyl-gamma aminobutyric acid dehydrogenase (GGGABADr), EC 1.2.1.-
   gamma-glutamyl-gamma-butyraldehyde + H2O + NADP+ ⇌ gamma-glutamyl-gamma aminobutyric acid + 2 H+ + NADPH  (cytosol)
   Genes: g.25042.CDS.490

19. Gamma-glutamyl-gamma aminobutyric acid dehydrogenase, NAD (GGGABARr)
   gamma-glutamyl-gamma-butyraldehyde + H2O + NAD+ ⇌ gamma-glutamyl-gamma aminobutyric acid + 2 H+ + NADH  (cytosol)
   Genes: g.25042.CDS.490

20. methylthioadenosine nucleosidase (MTAN), EC 3.2.2.16, 3.2.2.9
   5-Methylthioadenosine + H2O → 5-Methylthio-D-ribose + Adenine  (cytosol)
   Genes: g.25042.CDS.608 and g.25042.CDS.608

21. Nitric Oxide Synthase (Intermediate Forming) (NOS1), EC 1.14.13.39
   L-argininium(1+) + H+ + NADPH + O2 → H2O + NADP+ + N-(omega)-Hydroxyarginine  (cytosol)
   Genes: g.25042.CDS.1822

22. Proline dehydrogenase (trans-4-Hydroxy-L-proline) (PROD3)
   trans-4-hydroxy-L-proline + FAD ⇌ L-1-Pyrroline-3-hydroxy-5-carboxylate + FADH2 + H+  (cytosol)
   Genes: g.25042.CDS.1545 or g.25042.CDS.2030

Genes: g.25042.CDS.1075, g.25042.CDS.2242, g.25042.CDS.706, g.25042.CDS.1920, g.25042.CDS.842, g.25042.CDS.629, g.25042.CDS.1179, g.25042.CDS.720, g.25042.CDS.812, g.25042.CDS.1724, g.25042.CDS.1264, g.25042.CDS.490, g.25042.CDS.608, g.25042.CDS.1822, g.25042.CDS.1695, g.25042.CDS.2534, g.25042.CDS.2115, g.25042.CDS.2129, g.25042.CDS.2248, g.25042.CDS.1545, g.25042.CDS.2030